L-glutamate degradation IX (via 4-aminobutanoate) in an organism or community that the file does not name
Subsystem of BU (cumbof/muODE), a genome-scale metabolic model of an organism or community that the file does not name. It holds 3 reactions and 3 genes.

1. L-glutamate 1-carboxy-lyase (4-aminobutanoate-forming) (rxn00194_c0), EC 4.1.1.15
   H+ + L-Glutamate => CO2 + GABA  (cytosol)
   Genes: CP102263_1_3248

2. L-aspartate 1-carboxy-lyase (beta-alanine-forming) (rxn00346_c0), EC 4.1.1.15
   H+ + L-Aspartate => CO2 + beta-Alanine  (cytosol)
   Genes: CP102263_1_1750 or CP102263_1_3248

3. 3-Sulfo-L-alanine carboxy-lyase (taurine-forming) (rxn01231_c0), EC 4.1.1.15
   H+ + L-Cysteate => CO2 + Taurine  (cytosol)
   Genes: CP102263_1_3248 or CP102263_1_3333